Metabolic pathways - Pseudomonas plecoglossicida (part 6 of 9)
KEGG pathway ppj01100
Organism: Pseudomonas plecoglossicida (Prokaryotes > Bacteria > other Gammaproteobacteria > Pseudomonas)
The steps and any description are KEGG's general ones. This genome's genes are matched to them by orthology.

[Dimethylsulfoniopropionate (DMSP) degradation, demethylation pathway, DMSP => methanethiol (module M00990, partly present)]
Step 3: 3-(Methylthio)propanoyl-CoA <=> 3-(Methylthio)acryloyl-CoA. 3-(Methylthio)propanoyl-CoA + Acceptor <=> 3-(Methylthio)acryloyl-CoA + Reduced acceptor (R11130, EC 1.3.99.41). Catalysed by 3-(methylsulfanyl)propanoyl-CoA dehydrogenase: RK21_01025, RK21_01597, RK21_02159, RK21_03375, RK21_04648, RK21_04650.
Step 4: 3-(Methylthio)acryloyl-CoA <=> Methanethiol + Acetaldehyde. Reaction R10936. No gene is listed for this step.

[Zeaxanthin biosynthesis, lycopene => beta-carotene => zeaxanthin (module M01045, partly present)]
Step 1: Lycopene <=> gamma-Carotene. Reaction R05341. No gene is listed for this step.
Step 2: gamma-Carotene <=> beta-Carotene. Reaction R03824. No gene is listed for this step.
Step 3: beta-Carotene => beta-Cryptoxanthin. beta-Carotene + 2 Reduced ferredoxin + H+ + Oxygen <=> beta-Cryptoxanthin + 2 Oxidized ferredoxin + H2O (R07558, EC 1.14.15.24). Catalysed by beta-carotene 3-hydroxylase: RK21_01946.
Step 4: beta-Cryptoxanthin => Zeaxanthin. beta-Cryptoxanthin + 2 Reduced ferredoxin + H+ + Oxygen <=> Zeaxanthin + 2 Oxidized ferredoxin + H2O (R07559, EC 1.14.15.24). Catalysed by beta-carotene 3-hydroxylase: RK21_01946.

[Further reactions]
  3-Oxopropanoate <=> 3-Hydroxypropanoate. 3-Hydroxypropanoate + NADP+ <=> 3-Oxopropanoate + NADPH + H+ (R09289, EC 1.1.1.-). Catalysed by 3-hydroxy acid dehydrogenase / malonic semialdehyde reductase: RK21_04527.
  3-Hydroxypropionyl-CoA <=> Propenoyl-CoA. 3-Hydroxypropionyl-CoA <=> Propenoyl-CoA + H2O (R03045, EC 4.2.1.17). Catalysed by enoyl-CoA hydratase: RK21_01994, RK21_02860, RK21_02904, RK21_03208; 3-hydroxyacyl-CoA dehydrogenase / enoyl-CoA hydratase / 3-hydroxybutyryl-CoA epimerase / enoyl-CoA isomerase: RK21_03292.
  3-Oxo-OPC8-CoA <=> OPC6-CoA. OPC6-CoA + Acetyl-CoA <=> CoA + 3-Oxo-OPC8-CoA (R07891, EC 2.3.1.16). Catalysed by acetyl-CoA acyltransferase: RK21_01034, RK21_01254, RK21_03291.
  3-Oxo-OPC6-CoA <=> OPC4-CoA. OPC4-CoA + Acetyl-CoA <=> CoA + 3-Oxo-OPC6-CoA (R07895, EC 2.3.1.16). Catalysed by acetyl-CoA acyltransferase: RK21_01034, RK21_01254, RK21_03291.
  3-Oxo-OPC4-CoA <=> (+)-7-Isojasmonic acid CoA. (+)-7-Isojasmonic acid CoA + Acetyl-CoA <=> CoA + 3-Oxo-OPC4-CoA (R07899, EC 2.3.1.16). Catalysed by acetyl-CoA acyltransferase: RK21_01034, RK21_01254, RK21_03291.
  (R)-3-Hydroxybutanoyl-CoA <=> Crotonoyl-CoA. (R)-3-Hydroxybutanoyl-CoA <=> Crotonoyl-CoA + H2O (R03027, EC 4.2.1.55). Catalysed by 3-hydroxybutyryl-CoA dehydratase: RK21_00595.
  2-Oxoglutarate <=> L-Glutamate. L-Glutamate + NADP+ + H2O <=> 2-Oxoglutarate + Ammonia + NADPH + H+ (R00248, EC 1.4.1.13, 1.4.1.4). Catalysed by glutamate dehydrogenase (NADP+): RK21_04339; glutamate synthase (NADPH) large chain: RK21_05441; glutamate synthase (NADPH) small chain: RK21_05442.
  D-Erythrose 4-phosphate + Glycerone phosphate <=> Sedoheptulose 1,7-bisphosphate. Sedoheptulose 1,7-bisphosphate <=> Glycerone phosphate + D-Erythrose 4-phosphate (R01829, EC 4.1.2.13). Catalysed by fructose-bisphosphate aldolase, class II: RK21_05565.
  5'-Methylthioadenosine <=> 5-Methylthio-D-ribose. 5'-Methylthioadenosine + H2O <=> Adenine + 5-Methylthio-D-ribose (R01401, EC 3.2.2.9). Catalysed by adenosylhomocysteine nucleosidase: RK21_01956.
  5'-Methylthioadenosine <=> S-Methyl-5-thio-D-ribose 1-phosphate. 5'-Methylthioadenosine + Orthophosphate <=> Adenine + S-Methyl-5-thio-D-ribose 1-phosphate (R01402, EC 2.4.2.28). Catalysed by purine-nucleoside/S-methyl-5'-thioadenosine phosphorylase / adenosine deaminase: RK21_04385.
  S-Methyl-5-thio-D-ribose 1-phosphate <=> S-Methyl-5-thio-D-ribulose 1-phosphate (R04420, EC 5.3.1.23). Catalysed by methylthioribose-1-phosphate isomerase: RK21_03634.
  1,2-Dihydroxy-5-(methylthio)pent-1-en-3-one <=> 4-Methylthio-2-oxobutanoic acid. 1,2-Dihydroxy-5-(methylthio)pent-1-en-3-one + Oxygen <=> 4-Methylthio-2-oxobutanoic acid + Formate (R07364, EC 1.13.11.54). Catalysed by 1,2-dihydroxy-3-keto-5-methylthiopentene dioxygenase: RK21_03559.
  4-Methylthio-2-oxobutanoic acid <=> L-Methionine. 4-Methylthio-2-oxobutanoic acid + L-Glutamate <=> L-Methionine + 2-Oxoglutarate (R07396, EC 2.6.1.57). Catalysed by aromatic-amino-acid transaminase: RK21_01557, RK21_03465.
  trans-Anhydromevalonate 5-phosphate <=> Isopentenyl phosphate. trans-Anhydromevalonate 5-phosphate <=> Isopentenyl phosphate + CO2 (R12895, EC 4.1.1.126). Catalysed by flavin prenyltransferase: RK21_04462.
  Phosphoenolpyruvate <=> Pyruvate. ATP + Pyruvate <=> ADP + Phosphoenolpyruvate (R00200, EC 2.7.1.40). Catalysed by pyruvate kinase: RK21_00231, RK21_00804.
  2-Phosphoglycolate <=> Glycolate. 2-Phosphoglycolate + H2O <=> Glycolate + Orthophosphate (R01334, EC 3.1.3.18). Catalysed by phosphoglycolate phosphatase: RK21_03487, RK21_04600, RK21_05181.
  Glycolate + Oxygen <=> Glyoxylate + Hydrogen peroxide (R00475, EC 1.1.3.15). Catalysed by glycolate dehydrogenase FAD-linked subunit: RK21_01425; glycolate dehydrogenase FAD-binding subunit: RK21_01424; glycolate dehydrogenase iron-sulfur subunit: RK21_01423.
  Hydroxypyruvate <=> D-Glycerate. D-Glycerate + NADP+ <=> Hydroxypyruvate + NADPH + H+ (R01392, EC 1.1.1.79, 1.1.1.81). Catalysed by glyoxylate/hydroxypyruvate/2-ketogluconate reductase: RK21_00092.
  Uridine <=> alpha-D-Ribose 1-phosphate. Uridine + Orthophosphate <=> Uracil + alpha-D-Ribose 1-phosphate (R01876, EC 2.4.2.2). Catalysed by purine/pyrimidine-nucleoside phosphorylase: RK21_00858.
  D-Ribulose 1-phosphate <=> Glycerone phosphate. D-Ribulose 1-phosphate <=> Glycerone phosphate + Glycolaldehyde (R12696, EC 4.1.2.17). Catalysed by L-fuculose-phosphate aldolase: RK21_03387.
  Demethylmenaquinol <=> Menaquinol. Demethylmenaquinol + S-Adenosyl-L-methionine <=> Menaquinol + S-Adenosyl-L-homocysteine (R09736, EC 2.1.1.163). Catalysed by demethylmenaquinone methyltransferase / 2-methoxy-6-polyprenyl-1,4-benzoquinol methylase: RK21_05509.
  UDP-glucose <=> UDP-glucuronate. UDP-glucose + H2O + 2 NAD+ <=> UDP-glucuronate + 2 NADH + 2 H+ (R00286, EC 1.1.1.22). Catalysed by UDPglucose 6-dehydrogenase: RK21_01665.
  trans-Cinnamate <=> cis-3-(3-Carboxyethenyl)-3,5-cyclohexadiene-1,2-diol. trans-Cinnamate + Oxygen + NADH + H+ <=> cis-3-(3-Carboxyethenyl)-3,5-cyclohexadiene-1,2-diol + NAD+ (R06783, EC 1.14.12.19). Catalysed by 3-phenylpropionate/trans-cinnamate dioxygenase ferredoxin reductase component: RK21_01231.
  Coproporphyrin III <=> Fe-coproporphyrin III. Fe-coproporphyrin III + 2 H+ <=> Coproporphyrin III + Fe2+ (R11329, EC 4.99.1.9). Catalysed by protoporphyrin/coproporphyrin ferrochelatase: RK21_04205.
  Pyruvate <=> L-Alanine. L-Alanine + 2-Oxoglutarate <=> Pyruvate + L-Glutamate (R00258, EC 2.6.1.2). Catalysed by alanine-synthesizing transaminase: RK21_03521.
  N-Acetyl-L-citrulline <=> L-Citrulline. N-Acetyl-L-citrulline + H2O <=> Acetate + L-Citrulline (R09107, EC 3.5.1.16). Catalysed by acetylornithine deacetylase: RK21_01579, RK21_04814.
  Anthraniloyl-CoA <=> 2-Methylquinolin-4-ol. Anthraniloyl-CoA + 2 Malonyl-CoA <=> 2-Methylquinolin-4-ol + 3 CO2 + 3 CoA (R12049, EC 2.3.1.-). Catalysed by acyl carrier protein: RK21_03478.
  Indoleglycerol phosphate <=> Indole. Indoleglycerol phosphate <=> Indole + D-Glyceraldehyde 3-phosphate (R02340, EC 4.2.1.20). Catalysed by tryptophan synthase alpha chain: RK21_05169; tryptophan synthase beta chain: RK21_05170.
  Acetyl phosphate <=> Acetyl-CoA. Acetyl-CoA + Orthophosphate <=> CoA + Acetyl phosphate (R00230, EC 2.3.1.8). Catalysed by phosphate acetyltransferase: RK21_04175.
  Acetate <=> Acetyl-CoA. ATP + Acetate + CoA <=> AMP + Diphosphate + Acetyl-CoA (R00235, EC 6.2.1.1). Catalysed by acetyl-CoA synthetase: RK21_00665, RK21_03212, RK21_05877.
  2-Amino-3-carboxymuconate semialdehyde <=> 2-Aminomuconate semialdehyde. 2-Amino-3-carboxymuconate semialdehyde <=> 2-Aminomuconate semialdehyde + CO2 (R04323, EC 4.1.1.45). Catalysed by aminocarboxymuconate-semialdehyde decarboxylase: RK21_01211.
  2-Aminomuconate semialdehyde <=> 2-Aminomuconate. 2-Aminomuconate semialdehyde + NAD+ + H2O <=> 2-Aminomuconate + H+ + NADH (R03889, EC 1.2.1.32). Catalysed by aminomuconate-semialdehyde/2-hydroxymuconate-6-semialdehyde dehydrogenase: RK21_04239.
  5,10-Methylenetetrahydrofolate <=> 5-Methyltetrahydrofolate. 5-Methyltetrahydrofolate + NAD+ <=> 5,10-Methylenetetrahydrofolate + NADH + H+ (R07168, EC 1.5.1.54). Catalysed by methylenetetrahydrofolate reductase (NADH): RK21_00049, RK21_05546.
  L-4-Hydroxyphenylglycine + L-Arginine + L-Serine <=> Nocardicin G. 5 ATP + 3 L-4-Hydroxyphenylglycine + L-Arginine + L-Serine + H2O <=> 5 AMP + 5 Diphosphate + Nocardicin G + L-4-Hydroxyphenylglycyl-L-arginine (R10880). Catalysed by MbtH protein: RK21_01376.
  D-Glyceraldehyde 3-phosphate <=> 3-Phospho-D-glycerate. D-Glyceraldehyde 3-phosphate + NADP+ + H2O <=> 3-Phospho-D-glycerate + NADPH + H+ (R01058, EC 1.2.1.9). Catalysed by glyceraldehyde-3-phosphate dehydrogenase (NADP+): RK21_01746.
  5-Aminopentanal <=> 5-Aminopentanoate. 5-Aminopentanal + NAD+ + H2O <=> 5-Aminopentanoate + NADH + H+ (R12215, EC 1.2.1.19). Catalysed by aminobutyraldehyde dehydrogenase: RK21_03874.
  Thiamin monophosphate <=> Thiamine. Thiamin monophosphate + H2O <=> Thiamine + Orthophosphate (R02135, EC 3.1.3.100). Catalysed by ribosome biogenesis GTPase / thiamine phosphate phosphatase: RK21_05628.
  L-Tryptophan <=> Tryptamine. L-Tryptophan <=> Tryptamine + CO2 (R00685, EC 4.1.1.105, 4.1.1.28). Catalysed by aromatic-L-amino-acid/L-tryptophan decarboxylase: RK21_02751.
  2-trans,6-trans-Farnesal <=> Farnesoic acid. 2-trans,6-trans-Farnesal + NAD+ + H2O <=> Farnesoic acid + NADH + H+ (R08146, EC 1.2.1.3). Catalysed by aldehyde dehydrogenase (NAD+): RK21_01450.
  Naphthalene <=> cis-1,2-Dihydronaphthalene-1,2-diol. Naphthalene + Oxygen + NADH + H+ <=> cis-1,2-Dihydronaphthalene-1,2-diol + NAD+ (R02968, EC 1.14.12.12). Catalysed by naphthalene 1,2-dioxygenase ferredoxin component: RK21_02167.
  L-Threonine <=> 2-Oxobutanoate. L-Threonine <=> 2-Oxobutanoate + Ammonia (R00996, EC 4.3.1.19). Catalysed by threonine dehydratase: RK21_01743, RK21_04291, RK21_05362; L-serine/L-threonine ammonia-lyase: RK21_01671.
  S-Adenosyl-L-homocysteine <=> S-Ribosyl-L-homocysteine. S-Adenosyl-L-homocysteine + H2O <=> S-Ribosyl-L-homocysteine + Adenine (R00194, EC 3.2.2.9). Catalysed by adenosylhomocysteine nucleosidase: RK21_01956.
  L-Cystathionine <=> L-Cysteine. L-Cystathionine + H2O <=> L-Cysteine + Ammonia + 2-Oxobutanoate (R01001, EC 4.4.1.1). Catalysed by cystathionine gamma-lyase: RK21_00534.
  7,8-Dihydroneopterin 3'-triphosphate <=> 6-Pyruvoyltetrahydropterin. 7,8-Dihydroneopterin 3'-triphosphate <=> 6-Pyruvoyltetrahydropterin + Triphosphate (R04286, EC 4.2.3.12). Catalysed by 6-pyruvoyltetrahydropterin/6-carboxytetrahydropterin synthase: RK21_03105.
  L-Tyrosine <=> Tyramine. L-Tyrosine <=> Tyramine + CO2 (R00736, EC 4.1.1.28). Catalysed by aromatic-L-amino-acid/L-tryptophan decarboxylase: RK21_02751.
  Ammonia <=> L-Glutamine. ATP + L-Glutamate + Ammonia <=> ADP + Orthophosphate + L-Glutamine (R00253, EC 6.3.1.2). Catalysed by glutamine synthetase: RK21_00600, RK21_00697, RK21_01480, RK21_01895, RK21_02641, RK21_04810, RK21_04811, RK21_04933, RK21_05470.
  (2R)-3-Sulfolactate <=> 3-Sulfopyruvate. (2R)-3-Sulfolactate + NAD+ <=> 3-Sulfopyruvate + NADH + H+ (R07136, EC 1.1.1.37). Catalysed by malate dehydrogenase: RK21_04358.
  Propanoyl-CoA <=> Propenoyl-CoA. Electron-transferring flavoprotein + Propanoyl-CoA <=> Reduced electron-transferring flavoprotein + Propenoyl-CoA (R04432, EC 1.3.8.1). Catalysed by butyryl-CoA dehydrogenase: RK21_03209.
  3-Oxopropanoate <=> Acetyl-CoA. 3-Oxopropanoate + CoA + NAD+ <=> Acetyl-CoA + CO2 + NADH + H+ (R00705, EC 1.2.1.18, 1.2.1.27). Catalysed by malonate-semialdehyde dehydrogenase (acetylating) / methylmalonate-semialdehyde dehydrogenase: RK21_00008, RK21_04405.
  3-Oxopropanoate <=> Acetyl-CoA. 3-Oxopropanoate + CoA + NADP+ <=> Acetyl-CoA + CO2 + NADPH + H+ (R00706, EC 1.2.1.18). Catalysed by malonate-semialdehyde dehydrogenase (acetylating) / methylmalonate-semialdehyde dehydrogenase: RK21_00008, RK21_04405.
  O-Phospho-L-homoserine <=> L-Threonine. O-Phospho-L-homoserine + H2O <=> L-Threonine + Orthophosphate (R01466, EC 4.2.3.1). Catalysed by threonine synthase: RK21_03885, RK21_04351.
  5-Carboxymethyl-2-hydroxymuconate <=> 5-Carboxy-2-oxohept-3-enedioate (R04379, EC 5.3.3.10). Catalysed by 5-carboxymethyl-2-hydroxymuconate isomerase: RK21_00535.
  Acetoacetate <=> (R)-3-Hydroxybutanoate. (R)-3-Hydroxybutanoate + NAD+ <=> Acetoacetate + NADH + H+ (R01361, EC 1.1.1.30). Catalysed by 3-hydroxybutyrate dehydrogenase: RK21_02144.
  1-Dephospho-KDO2-lipid A <=> 1-PEtN-KDO2-lipid A. Phosphatidylethanolamine + 1-Dephospho-KDO2-lipid A <=> Diacylglycerol + 1-PEtN-KDO2-lipid A (R12202, EC 2.7.8.43). Catalysed by lipid A ethanolaminephosphotransferase: RK21_00537, RK21_05115.
  3-Aminopropanal <=> beta-Alanine. 3-Aminopropanal + NAD+ + H2O <=> beta-Alanine + NADH + H+ (R00904, EC 1.2.1.3). Catalysed by aldehyde dehydrogenase (NAD+): RK21_01450.
  8-Amino-7-(carboxyamino)nonanoate <=> Dethiobiotin. 8-Amino-7-(carboxyamino)nonanoate + ATP <=> Dethiobiotin + ADP + Orthophosphate (R12934, EC 6.3.3.3). Catalysed by dethiobiotin synthetase: RK21_04652.
  CDP-4-dehydro-6-deoxy-D-glucose <=> CDP-4-dehydro-3,6-dideoxy-D-glucose. CDP-4-dehydro-3,6-dideoxy-D-glucose + NAD+ + H2O <=> CDP-4-dehydro-6-deoxy-D-glucose + NADH + H+ (R03391, EC 1.17.1.1). Catalysed by CDP-4-dehydro-6-deoxyglucose reductase, E3: RK21_04844.
  CDP-4-dehydro-6-deoxy-D-glucose <=> CDP-4-dehydro-3,6-dideoxy-D-glucose. CDP-4-dehydro-3,6-dideoxy-D-glucose + NADP+ + H2O <=> CDP-4-dehydro-6-deoxy-D-glucose + NADPH + H+ (R03392, EC 1.17.1.1). Catalysed by CDP-4-dehydro-6-deoxyglucose reductase, E3: RK21_04844.
  GlcNAc-pyrophosphoryldecaprenol + dTDP-L-rhamnose <=> Rhamnosyl-N-acetyl-glucosaminyl-decaprenyl diphosphate. dTDP-L-rhamnose + GlcNAc-pyrophosphoryldecaprenol <=> dTDP + Rhamnosyl-N-acetyl-glucosaminyl-decaprenyl diphosphate (R12077, EC 2.4.1.289). Catalysed by N-acetylglucosaminyl-diphospho-decaprenol L-rhamnosyltransferase: RK21_01882.
  1D-myo-Inositol 3-phosphate <=> myo-Inositol. 1D-myo-Inositol 3-phosphate + H2O <=> myo-Inositol + Orthophosphate (R01187, EC 3.1.3.25). Catalysed by myo-inositol-1(or 4)-monophosphatase: RK21_04098.
  5-Hydroxy-L-tryptophan <=> Serotonin. 5-Hydroxy-L-tryptophan <=> Serotonin + CO2 (R02701, EC 4.1.1.28). Catalysed by aromatic-L-amino-acid/L-tryptophan decarboxylase: RK21_02751.
  3,4-Dihydroxy-L-phenylalanine <=> Dopamine. 3,4-Dihydroxy-L-phenylalanine <=> Dopamine + CO2 (R02080, EC 4.1.1.28). Catalysed by aromatic-L-amino-acid/L-tryptophan decarboxylase: RK21_02751.
  (S)-Malate <=> Pyruvate + CO2. (S)-Malate + NADP+ <=> Pyruvate + CO2 + NADPH + H+ (R00216, EC 1.1.1.40). Catalysed by malate dehydrogenase (oxaloacetate-decarboxylating)(NADP+): RK21_05432.
  UDP-alpha-D-galactose <=> UDP-glucose. UDP-glucose <=> UDP-alpha-D-galactose (R00291, EC 5.1.3.2). Catalysed by UDP-glucose 4-epimerase: RK21_01875, RK21_04513.
  sn-Glycerol 3-phosphate <=> 1-Acyl-sn-glycerol 3-phosphate. sn-Glycerol 3-phosphate + Acyl-CoA <=> 1-Acyl-sn-glycerol 3-phosphate + CoA (R00851, EC 2.3.1.15). Catalysed by glycerol-3-phosphate O-acyltransferase: RK21_03831.
  1-Acyl-sn-glycerol 3-phosphate <=> Phosphatidate. Phosphatidate + CoA <=> 1-Acyl-sn-glycerol 3-phosphate + Acyl-CoA (R02241, EC 2.3.1.51). Catalysed by 1-acyl-sn-glycerol-3-phosphate acyltransferase: RK21_03546, RK21_05144.
  (S)-1-Pyrroline-5-carboxylate <=> L-Proline. L-Proline + NAD+ <=> (S)-1-Pyrroline-5-carboxylate + NADH + H+ (R01248, EC 1.5.1.2). Catalysed by pyrroline-5-carboxylate reductase: RK21_05422.
  N6-Hydroxy-L-lysine <=> N6-Acetyl-N6-hydroxy-L-lysine. Acetyl-CoA + N6-Hydroxy-L-lysine <=> CoA + N6-Acetyl-N6-hydroxy-L-lysine (R03168, EC 2.3.1.102). Catalysed by acetyl CoA:N6-hydroxylysine acetyl transferase: RK21_00861.
  alpha-Carotene <=> Zeinoxanthin. alpha-Carotene + 2 Reduced ferredoxin + H+ + Oxygen <=> Zeinoxanthin + 2 Oxidized ferredoxin + H2O (R07530, EC 1.14.15.24). Catalysed by beta-carotene 3-hydroxylase: RK21_01946.
  Canthaxanthin <=> Phoenicoxanthin. Canthaxanthin + 2 Reduced ferredoxin + H+ + Oxygen <=> Phoenicoxanthin + 2 Oxidized ferredoxin + H2O (R07568, EC 1.14.15.24). Catalysed by beta-carotene 3-hydroxylase: RK21_01946.
  Phoenicoxanthin <=> Astaxanthin. Phoenicoxanthin + 2 Reduced ferredoxin + H+ + Oxygen <=> Astaxanthin + 2 Oxidized ferredoxin + H2O (R07572, EC 1.14.15.24). Catalysed by beta-carotene 3-hydroxylase: RK21_01946.
  Prephenate <=> 3-(4-Hydroxyphenyl)pyruvate. Prephenate + NAD+ <=> 3-(4-Hydroxyphenyl)pyruvate + CO2 + NADH + H+ (R01728, EC 1.3.1.12). Catalysed by cyclohexadieny/prephenate dehydrogenase / 3-phosphoshikimate 1-carboxyvinyltransferase: RK21_03630.
  L-Ornithine <=> D-Ornithine (R00672, EC 5.1.1.10). Catalysed by amino-acid racemase: RK21_01448.
  L-Arogenate <=> L-Phenylalanine. L-Arogenate <=> L-Phenylalanine + H2O + CO2 (R00691, EC 4.2.1.51). Catalysed by chorismate mutase / prephenate dehydratase: RK21_03631.
  L-Ornithine <=> Putrescine. L-Ornithine <=> Putrescine + CO2 (R00670, EC 4.1.1.17). Catalysed by ornithine decarboxylase: RK21_04071.
  Nitrite <=> Ammonia. Ammonia + 3 NAD+ + 2 H2O <=> Nitrite + 3 NADH + 3 H+ (R00787, EC 1.7.1.15). Catalysed by nitrite reductase (NADH) large subunit: RK21_03696; nitrite reductase (NADH) small subunit: RK21_03694.
  D-Arginine <=> 5-Guanidino-2-oxopentanoate. D-Arginine + Acceptor + H2O <=> 5-Guanidino-2-oxopentanoate + Ammonia + Reduced acceptor (R11018, EC 1.4.99.6). Catalysed by D-arginine dehydrogenase: RK21_03179.
  Thiosulfate <=> Tetrathionate. 2 Thiosulfate + 2 Ferricytochrome c <=> Tetrathionate + 2 Ferrocytochrome c (R00029, EC 1.8.2.2). Catalysed by thiosulfate dehydrogenase: RK21_01328.
  UDP-N-acetyl-alpha-D-glucosamine <=> UDP-N-acetyl-D-mannosamine (R00420, EC 5.1.3.14). Catalysed by UDP-N-acetylglucosamine 2-epimerase (non-hydrolysing): RK21_03583.
  Hexadecanoic acid <=> Palmitoyl-CoA. ATP + Hexadecanoic acid + CoA <=> AMP + Palmitoyl-CoA + Diphosphate (R01280, EC 6.2.1.3). Catalysed by long-chain-fatty-acid---CoA ligase: RK21_00597, RK21_00598.
  Ubiquinone + NADH + H+ => Ubiquinol + NAD+. Ubiquinone + NADH + H+ + 4 H+ <=> Ubiquinol + NAD+ + 4 H+ (R11945, EC 7.1.1.2). Catalysed by NADH-quinone oxidoreductase subunit A: RK21_00983; NADH-quinone oxidoreductase subunit B: RK21_00982; NADH-quinone oxidoreductase subunit E: RK21_00980; NADH-quinone oxidoreductase subunit F: RK21_00979; NADH-quinone oxidoreductase subunit G: RK21_00978; NADH-quinone oxidoreductase subunit H: RK21_00977; NADH-quinone oxidoreductase subunit I: RK21_00976; NADH-quinone oxidoreductase subunit J: RK21_00975; NADH-quinone oxidoreductase subunit K: RK21_00974; NADH-quinone oxidoreductase subunit L: RK21_00973; NADH-quinone oxidoreductase subunit M: RK21_00972; NADH-quinone oxidoreductase subunit N: RK21_00971; NADH-quinone oxidoreductase subunit C/D: RK21_00981.
  D-Ribose 5-phosphate <=> 5-Phospho-alpha-D-ribose 1-diphosphate. ATP + D-Ribose 5-phosphate <=> AMP + 5-Phospho-alpha-D-ribose 1-diphosphate (R01049, EC 2.7.6.1). Catalysed by ribose-phosphate pyrophosphokinase: RK21_02465, RK21_04222.
  Thiosulfate <=> Sulfate. Thiosulfate + 5 H2O + 8 Ferricytochrome c <=> 2 Sulfate + 8 Ferrocytochrome c + 10 H+ (R10151). Catalysed by sulfur-oxidizing protein SoxY: RK21_02609.
  Salicylate <=> 2,5-Dihydroxybenzoate. Salicylate + NADH + Oxygen + H+ <=> 2,5-Dihydroxybenzoate + NAD+ + H2O (R07709, EC 1.14.13.172). Catalysed by naphthalene 1,2-dioxygenase ferredoxin component: RK21_02167.
  Salicylate <=> 2,5-Dihydroxybenzoate. Salicylate + NADPH + Oxygen + H+ <=> 2,5-Dihydroxybenzoate + NADP+ + H2O (R07710, EC 1.14.13.172). Catalysed by naphthalene 1,2-dioxygenase ferredoxin component: RK21_02167.
  2-Oxoadipate <=> Glutaryl-CoA. 2-Oxoadipate + CoA + NAD+ <=> Glutaryl-CoA + CO2 + NADH + H+ (R01933, EC 1.2.1.-). Catalysed by dihydrolipoyl dehydrogenase: RK21_00692, RK21_00913, RK21_05006; 2-oxoglutarate dehydrogenase E2 component (dihydrolipoamide succinyltransferase): RK21_00912.
  3-Dehydroshikimate <=> 3,4-Dihydroxybenzoate. 3-Dehydroshikimate <=> 3,4-Dihydroxybenzoate + H2O (R01627, EC 4.2.1.118). Catalysed by 3-dehydroshikimate dehydratase: RK21_02747.
  Malonyl-[acyl-carrier protein] + Hexadecanoyl-[acp] <=> 3-Oxostearoyl-[acp]. Hexadecanoyl-[acp] + Malonyl-[acyl-carrier protein] <=> 3-Oxostearoyl-[acp] + Acyl-carrier protein + CO2 (R07762, EC 2.3.1.179, 2.3.1.41). Catalysed by 3-oxoacyl-[acyl-carrier-protein] synthase I: RK21_00925; 3-oxoacyl-[acyl-carrier-protein] synthase II: RK21_02448, RK21_02449, RK21_03477.
  3-Oxostearoyl-[acp] <=> (3R)-3-Hydroxyoctadecanoyl-[acyl-carrier protein]. 3-Oxostearoyl-[acp] + NADPH + H+ <=> (3R)-3-Hydroxyoctadecanoyl-[acyl-carrier protein] + NADP+ (R07763, EC 1.1.1.100). Catalysed by 3-oxoacyl-[acyl-carrier protein] reductase: RK21_01227, RK21_01248, RK21_02446, RK21_02775, RK21_03479, RK21_03540, RK21_04421.
  (3R)-3-Hydroxyoctadecanoyl-[acyl-carrier protein] <=> (2E)-Octadecenoyl-[acp]. (3R)-3-Hydroxyoctadecanoyl-[acyl-carrier protein] <=> (2E)-Octadecenoyl-[acp] + H2O (R07764, EC 2.3.1.-, 4.2.1.-). Catalysed by 3-hydroxyacyl-[acyl-carrier-protein] dehydratase: RK21_03801.
  Retinol <=> Retinal. Retinol + NAD+ <=> Retinal + NADH + H+ (R02124, EC 1.1.1.1). Catalysed by S-(hydroxymethyl)glutathione dehydrogenase / alcohol dehydrogenase: RK21_03787; alcohol dehydrogenase, propanol-preferring: RK21_01311.
  Links beta-Carotene and Zeaxanthin. beta-Carotene + 4 Reduced ferredoxin + 2 H+ + 2 Oxygen <=> Zeaxanthin + 4 Oxidized ferredoxin + 2 H2O (R09747, EC 1.14.15.24). Catalysed by beta-carotene 3-hydroxylase: RK21_01946.
  CoA <=> Acyl-carrier protein. CoA + Apo-[acyl-carrier protein] <=> Adenosine 3',5'-bisphosphate + Acyl-carrier protein (R01625, EC 2.7.8.7). Catalysed by enterobactin synthetase component D / holo-[acyl-carrier protein] synthase: RK21_00446.
  Acyl-carrier protein <=> Pantetheine 4'-phosphate. Acyl-carrier protein + H2O <=> Pantetheine 4'-phosphate + Apo-[acyl-carrier protein] (R01623, EC 3.1.4.14). Catalysed by acyl carrier protein phosphodiesterase: RK21_00217.
  Pantetheine 4'-phosphate <=> Dephospho-CoA. Dephospho-CoA + H2O <=> Pantetheine 4'-phosphate + AMP (R03036, EC 3.6.1.9). Catalysed by nucleoside triphosphate diphosphatase: RK21_03748.
  Acetoacetyl-CoA <=> Acetoacetate. Succinyl-CoA + Acetoacetate <=> Succinate + Acetoacetyl-CoA (R00410, EC 2.8.3.5). Catalysed by 3-oxoacid CoA-transferase subunit A: RK21_01867; 3-oxoacid CoA-transferase subunit B: RK21_01868.
  Acetoacetyl-CoA <=> Acetoacetate. ATP + Acetoacetate + CoA <=> AMP + Diphosphate + Acetoacetyl-CoA (R01357, EC 6.2.1.16). Catalysed by acetoacetyl-CoA synthetase: RK21_02146.
  Acetoacetyl-CoA <=> (S)-3-Hydroxybutanoyl-CoA. (S)-3-Hydroxybutanoyl-CoA + NADP+ <=> Acetoacetyl-CoA + NADPH + H+ (R01976, EC 1.1.1.157). Catalysed by 3-hydroxybutyryl-CoA dehydrogenase: RK21_01253, RK21_01412, RK21_01992, RK21_02859, RK21_02903.
  (S)-3-Hydroxybutanoyl-CoA <=> (R)-3-Hydroxybutanoyl-CoA (R03276, EC 5.1.2.3). Catalysed by 3-hydroxyacyl-CoA dehydrogenase / enoyl-CoA hydratase / 3-hydroxybutyryl-CoA epimerase / enoyl-CoA isomerase: RK21_03292.
  (R)-3-Hydroxybutanoyl-CoA <=> Poly-beta-hydroxybutyrate. n (R)-3-Hydroxybutanoyl-CoA <=> Poly-beta-hydroxybutyrate + n CoA (R04254, EC 2.3.1.304). Catalysed by poly[(R)-3-hydroxyalkanoate] polymerase subunit PhaC: RK21_05514, RK21_05517.
  Crotonoyl-CoA <=> Butanoyl-CoA. Butanoyl-CoA + NAD+ <=> Crotonoyl-CoA + NADH + H+ (R01171, EC 1.3.1.44). Catalysed by enoyl-[acyl-carrier protein] reductase / trans-2-enoyl-CoA reductase (NAD+): RK21_00055.
  3-Oxopropanoate <=> beta-Alanine. L-Alanine + 3-Oxopropanoate <=> Pyruvate + beta-Alanine (R00907, EC 2.6.1.18). Catalysed by beta-alanine--pyruvate transaminase: RK21_04406.
  Propanoyl-CoA <=> Propanoyl phosphate. Propanoyl-CoA + Orthophosphate <=> Propanoyl phosphate + CoA (R00921, EC 2.3.1.8). Catalysed by phosphate acetyltransferase: RK21_04175.
  Propanoyl-CoA <=> 2-Methylacetoacetyl-CoA. Propanoyl-CoA + Acetyl-CoA <=> CoA + 2-Methylacetoacetyl-CoA (R00927, EC 2.3.1.16). Catalysed by acetyl-CoA acyltransferase: RK21_01034, RK21_01254, RK21_03291.
  Propanoyl-CoA <=> Enzyme N6-(S-propyldihydrolipoyl)lysine. Propanoyl-CoA + Enzyme N6-(dihydrolipoyl)lysine <=> CoA + Enzyme N6-(S-propyldihydrolipoyl)lysine (R10998, EC 2.3.1.168). Catalysed by 2-oxoisovalerate dehydrogenase E2 component (dihydrolipoyl transacylase): RK21_00693.
  Fumarate <=> L-Aspartate. L-Aspartate <=> Fumarate + Ammonia (R00490, EC 4.3.1.1). Catalysed by aspartate ammonia-lyase: RK21_04975.
  L-Glutamate <=> L-Glutamine. L-Glutamine + H2O <=> L-Glutamate + Ammonia (R00256, EC 3.5.1.2, 3.5.1.38, 6.3.5.5). Catalysed by glutaminase: RK21_02806; carbamoyl-phosphate synthase large subunit: RK21_05856; carbamoyl-phosphate synthase small subunit: RK21_05855; glutamin-(asparagin-)ase: RK21_03012.
  2-Oxoglutaramate <=> 2-Oxoglutarate. 2-Oxoglutaramate + H2O <=> 2-Oxoglutarate + Ammonia (R00269, EC 3.5.1.3). Catalysed by omega-amidase: RK21_04076.
  L-Glutamate <=> D-Glutamate (R00260, EC 5.1.1.3). Catalysed by glutamate racemase: RK21_04213.
  2-Oxoglutarate <=> L-Glutamate. 2 L-Glutamate + NADP+ <=> L-Glutamine + 2-Oxoglutarate + NADPH + H+ (R00114, EC 1.4.1.13). Catalysed by glutamate synthase (NADPH) large chain: RK21_05441; glutamate synthase (NADPH) small chain: RK21_05442.
  L-Glutamate <=> (S)-1-Pyrroline-5-carboxylate. (S)-1-Pyrroline-5-carboxylate + NAD+ + 2 H2O <=> L-Glutamate + NADH + H+ (R00707, EC 1.2.1.88). Catalysed by RHH-type transcriptional regulator, proline utilization regulon repressor / proline dehydrogenase / delta 1-pyrroline-5-carboxylate dehydrogenase: RK21_05580.
  2-Oxoglutarate <=> L-Glutamate. L-Glutamate + NAD+ + H2O <=> 2-Oxoglutarate + Ammonia + NADH + H+ (R00243, EC 1.4.1.2). Catalysed by glutamate dehydrogenase: RK21_03356.
  Glyoxylate <=> 2-Hydroxy-3-oxopropanoate. 2 Glyoxylate <=> 2-Hydroxy-3-oxopropanoate + CO2 (R00013, EC 4.1.1.47). Catalysed by tartronate-semialdehyde synthase: RK21_00808.
  Glyoxylate <=> Glycolate. Glycolate + NADP+ <=> Glyoxylate + NADPH + H+ (R00465, EC 1.1.1.79). Catalysed by glyoxylate/hydroxypyruvate/2-ketogluconate reductase: RK21_00092.
  L-erythro-4-Hydroxyglutamate <=> L-1-Pyrroline-3-hydroxy-5-carboxylate. L-1-Pyrroline-3-hydroxy-5-carboxylate + NAD+ + 2 H2O <=> L-erythro-4-Hydroxyglutamate + NADH + H+ (R04444, EC 1.2.1.88). Catalysed by RHH-type transcriptional regulator, proline utilization regulon repressor / proline dehydrogenase / delta 1-pyrroline-5-carboxylate dehydrogenase: RK21_05580.
  L-erythro-4-Hydroxyglutamate <=> L-1-Pyrroline-3-hydroxy-5-carboxylate. L-1-Pyrroline-3-hydroxy-5-carboxylate + NADP+ + 2 H2O <=> L-erythro-4-Hydroxyglutamate + NADPH + H+ (R04445, EC 1.2.1.88). Catalysed by RHH-type transcriptional regulator, proline utilization regulon repressor / proline dehydrogenase / delta 1-pyrroline-5-carboxylate dehydrogenase: RK21_05580.
  L-erythro-4-Hydroxyglutamate <=> L-4-Hydroxyglutamate semialdehyde. L-erythro-4-Hydroxyglutamate + NADH + H+ <=> L-4-Hydroxyglutamate semialdehyde + NAD+ + H2O (R05051, EC 1.2.1.88). Catalysed by RHH-type transcriptional regulator, proline utilization regulon repressor / proline dehydrogenase / delta 1-pyrroline-5-carboxylate dehydrogenase: RK21_05580.
  Glyoxylate <=> Glycolate. Glycolate + Acceptor <=> Glyoxylate + Reduced acceptor (R00476, EC 1.1.99.14). Catalysed by glycolate dehydrogenase FAD-linked subunit: RK21_01425; glycolate dehydrogenase FAD-binding subunit: RK21_01424; glycolate dehydrogenase iron-sulfur subunit: RK21_01423.
  Pyridoxine <=> Pyridoxine phosphate. ATP + Pyridoxine <=> ADP + Pyridoxine phosphate (R01909, EC 2.7.1.35). Catalysed by pyridoxine kinase: RK21_04997.
  Hydroxypyruvate <=> 2-Hydroxy-3-oxopropanoate (R01394, EC 5.3.1.22). Catalysed by hydroxypyruvate isomerase: RK21_00807.
  Glycine <=> L-Threonine. L-Threonine <=> Glycine + Acetaldehyde (R00751, EC 4.1.2.48). Catalysed by threonine aldolase: RK21_04703.
  Ammonia <=> Carbamoyl phosphate. ATP + Ammonia + HCO3- <=> ADP + Carbamoyl phosphate + H2O (R00150, EC 2.7.2.2). Catalysed by carbamate kinase: RK21_03973.
  Oxaloacetate <=> Pyruvate. Oxaloacetate <=> Pyruvate + CO2 (R00217, EC 4.1.1.112). Catalysed by oxaloacetate decarboxylase: RK21_00264.
  Pyruvate <=> (S)-Lactate. (S)-Lactate + 2 Ferricytochrome c <=> Pyruvate + 2 Ferrocytochrome c + 2 H+ (R00196, EC 1.1.2.3). Catalysed by L-lactate dehydrogenase (cytochrome): RK21_05843.
  Acetate <=> Acetyl-CoA. ATP + Acetate + CoA <=> ADP + Acetyl-CoA + Orthophosphate (R00229, EC 6.2.1.13). Catalysed by acetate---CoA ligase (ADP-forming): RK21_01446.
  Acetate <=> Acetyl adenylate. ATP + Acetate <=> Diphosphate + Acetyl adenylate (R00316, EC 6.2.1.1). Catalysed by acetyl-CoA synthetase: RK21_00665, RK21_03212, RK21_05877.
  Acetyl adenylate <=> Acetyl-CoA. Acetyl adenylate + CoA <=> AMP + Acetyl-CoA (R00236, EC 6.2.1.1). Catalysed by acetyl-CoA synthetase: RK21_00665, RK21_03212, RK21_05877.
  Acetaldehyde <=> Acetate. Acetaldehyde + NAD+ + H2O <=> Acetate + NADH + H+ (R00710, EC 1.2.1.3). Catalysed by aldehyde dehydrogenase (NAD+): RK21_01450.
  Acetaldehyde <=> Acetate. Acetaldehyde + NADP+ + H2O <=> Acetate + NADPH + H+ (R00711, EC 1.2.1.-). Catalysed by aldehyde dehydrogenase: RK21_02606, RK21_04465.
  Acetaldehyde <=> Phosphonoacetaldehyde. Phosphonoacetaldehyde + H2O <=> Acetaldehyde + Orthophosphate (R00747, EC 3.11.1.1). Catalysed by phosphonoacetaldehyde hydrolase: RK21_03218.
  D-Ribose 1,5-bisphosphate <=> 5-Phospho-alpha-D-ribose 1-diphosphate. D-Ribose 1,5-bisphosphate + ATP <=> 5-Phospho-alpha-D-ribose 1-diphosphate + ADP (R06836, EC 2.7.4.23). Catalysed by ribose 1,5-bisphosphokinase: RK21_00685.
  Pyruvate <=> Acetyl-CoA. Pyruvate + CoA + NAD+ <=> Acetyl-CoA + CO2 + NADH + H+ (R00209, EC 1.2.1.104). Catalysed by pyruvate dehydrogenase E1 component: RK21_04680; dihydrolipoyl dehydrogenase: RK21_00692, RK21_00913, RK21_05006; pyruvate dehydrogenase E2 component (dihydrolipoyllysine-residue acetyltransferase): RK21_04452, RK21_04682.
  Pyruvate <=> (R)-Lactate. (R)-Lactate + Acceptor <=> Pyruvate + Reduced acceptor (R00297, EC 1.1.99.6). Catalysed by D-lactate dehydrogenase: RK21_05842.
  Pyruvate <=> (R)-Lactate. (R)-Lactate + NAD+ <=> Pyruvate + NADH + H+ (R00704, EC 1.1.1.28). Catalysed by D-lactate dehydrogenase: RK21_03755.
  Pyruvate <=> L-Cysteine. L-Cysteine + H2O <=> Hydrogen sulfide + Pyruvate + Ammonia (R00782, EC 4.4.1.1, 4.4.1.13). Catalysed by cystathionine gamma-lyase: RK21_00534; cysteine-S-conjugate beta-lyase: RK21_02436.
  L-Cystine <=> Thiocysteine. L-Cystine + H2O <=> Pyruvate + Ammonia + Thiocysteine (R02408, EC 4.4.1.1, 4.4.1.13). Catalysed by cystathionine gamma-lyase: RK21_00534; cysteine-S-conjugate beta-lyase: RK21_02436.
  D-Alanine <=> D-Alanyl-D-alanine. ATP + 2 D-Alanine <=> ADP + Orthophosphate + D-Alanyl-D-alanine (R01150, EC 6.3.2.4). Catalysed by D-alanine-D-alanine ligase: RK21_00169.
  Pyruvate <=> Mercaptopyruvate. Mercaptopyruvate + Thioredoxin <=> Hydrogen sulfide + Pyruvate + Thioredoxin disulfide (R03105, EC 2.8.1.2). Catalysed by thiosulfate/3-mercaptopyruvate sulfurtransferase: RK21_05398, RK21_05623.
  L-Cysteine <=> D-Cysteine (R00903, EC 5.1.1.10). Catalysed by amino-acid racemase: RK21_01448.
